Pathway: Dopaminergic synapse - Canis lupus dingo (dingo)
KEGG pathway clud04728
Organism: Canis lupus dingo (dingo) (Eukaryotes > Animals > Mammals > Carnivora)
Genes are placed on KEGG's reference pathway by orthology. The organism may not use every step.
Class: Organismal Systems > Nervous system

[Interactions and regulation (reference wiring, genes placed by orthology)]
  Dopamine activates DRD2, DRD1, DRD5 and DRD3/DRD4.
  DRD2 indirectly inhibits TH.
  DRD5 activates 112644686 [GNAQ] and GNAS/GNAL/112674186 [GNAS].
  GNAS/GNAL/112674186 [GNAS] activates ADCY5.
  ADCY5 activates 3',5'-Cyclic AMP.
  3',5'-Cyclic AMP activates PRKACB/PRKACA.
  PRKACB/PRKACA activates CREB1 group (CREB1, ATF2, ATF4, CREB3L4, CREB3, CREB3L1, CREB3L3, CREB3L2, CREB5, ATF6B), PPP1R1B, CACNA1C/CACNA1D, GRIN2A/GRIN2B and GRIA1 group (GRIA1, GRIA2, GRIA3, GRIA4) by phosphorylation.
  PRKACB/PRKACA indirectly activates MAPK14 group (MAPK14, MAPK13, MAPK11, MAPK12, MAPK10, MAPK9, MAPK8).
  MAPK14 group activates FOS.
  PPP1R1B inhibits PPP1CA/PPP1CB/PPP1CC.
  PPP1CA/PPP1CB/PPP1CC inhibits CACNA1C/CACNA1D, GRIN2A/GRIN2B and GRIA1 group by dephosphorylation.
  112644686 [GNAQ] activates PLCB3 group (PLCB3, PLCB4, PLCB1, PLCB2).
  PLCB3 group activates D-myo-Inositol 1,4,5-trisphosphate and Diacylglycerol.
  D-myo-Inositol 1,4,5-trisphosphate activates ITPR1/ITPR2/ITPR3.
  Diacylglycerol activates PRKCA/PRKCB/PRKCG.
  PRKCA/PRKCB/PRKCG activates FOS.
  DRD1 activates 112644686 [GNAQ] and GNAS/GNAL/112674186 [GNAS].
  DRD1 binds CALY.
  DRD2 activates SLC6A3.
  DRD2 activates GNAI3 group (GNAI3, GNAI1, GNAI2, GNAO1, GNB1, GNB2, GNB3, GNB4, GNB5, GNG2, GNG3, GNG4, GNG5, GNG7, GNG8, GNG10, GNG11, GNG12, GNG14, GNG13, GNGT1, GNGT2, 112641449 [GNG5], 112674423 [GNG5]) and the complex of ARRB2/ARRB1 + PPP2CB group (PPP2CB, PPP2CA, PPP2R1A, PPP2R1B, PPP2R2C, PPP2R2B, PPP2R2A, PPP2R2D, PPP2R3B, PPP2R3C, PPP2R3A, PPP2R5D, PPP2R5A, PPP2R5E, PPP2R5C, PPP2R5B).
  GNAI3 group activates KCNJ3 group (KCNJ3, KCNJ6, KCNJ9, KCNJ5) and PLCB3 group.
  GNAI3 group inhibits CACNA1A/CACNA1B and ADCY5.
  DRD3/DRD4 activates GNAI3 group.
  Calcium cation activates CALM3 group (CALM3, CALML6, CALM1, CALML5, CALM2, CALML4, 112655674 [CALM], 112658063 [CALM], 112659017 [CALM]), PRKCA/PRKCB/PRKCG and CREB1 group.
  CALM3 group activates PPP3CA/PPP3CB/PPP3CC and CAMK2B group (CAMK2B, CAMK2A, CAMK2G, CAMK2D).
  PPP3CA/PPP3CB/PPP3CC inhibits PPP1R1B and CACNA1C/CACNA1D by dephosphorylation.
  PPP2CB group inhibits AKT2/AKT3/AKT1 by dephosphorylation.
  AKT2/AKT3/AKT1 inhibits GSK3A/GSK3B by phosphorylation.
  GSK3A/GSK3B indirectly inhibits GRIN2A/GRIN2B and the complex of KIF5C/KIF5B/KIF5A + GRIA1 group.
  GSK3A/GSK3B indirectly activates the complex of CLOCK + BMAL1.

[Genes]
  MAOB (112673161): amine oxidase [flavin-containing] B [K00274; EC 1.4.3.4]
  MAOA (112673162): amine oxidase [flavin-containing] A [K00274; EC 1.4.3.4]
  TH (112663223): LOW QUALITY PROTEIN: tyrosine 3-monooxygenase [K00501; EC 1.14.16.2]
  COMT (112676970): catechol O-methyltransferase [K00545; EC 2.1.1.6]
  TOMT (125753256): transmembrane O-methyltransferase isoform X1 [K00545; EC 2.1.1.6]
  DDC (112661383): aromatic-L-amino-acid decarboxylase isoform X1 [K01593; EC 4.1.1.28, 4.1.1.105]
  CALM3 (112645263): calmodulin-3 isoform X1 [K02183]
  CALML6 (112646988): calmodulin-like protein 6 isoform X1 [K02183]
  112655674: calmodulin-1-like [K02183]
  CALM1 (112656898): calmodulin-1 [K02183]
  112658063: calmodulin-1-like [K02183]
  112659017: calmodulin-like protein 3 [K02183]
  CALML5 (112659069): calmodulin-like protein 5 [K02183]
  CALM2 (112671784): calmodulin-2 isoform X3 [K02183]
  CALML4 (112675698): calmodulin-like protein 4 isoform X1 [K02183]
  CLOCK (112652336): circadian locomoter output cycles protein kaput isoform X1 [K02223; EC 2.3.1.48]
  BMAL1 (112667651): aryl hydrocarbon receptor nuclear translocator-like protein 1 isoform X4 [K02296]
  PRKCA (112652873): protein kinase C alpha type isoform X1 [K02677; EC 2.7.11.13]
  GSK3B (112677588): glycogen synthase kinase-3 beta isoform X3 [K03083; EC 2.7.11.26]
  PPP2R1A (112643382): serine/threonine-protein phosphatase 2A 65 kDa regulatory subunit A alpha isoform isoform X1 [K03456]
  PPP2R1B (112671356): serine/threonine-protein phosphatase 2A 65 kDa regulatory subunit A beta isoform isoform X1 [K03456]
  DRD1 (112651600): D(1A) dopamine receptor [K04144]
  DRD2 (112671319): D(2) dopamine receptor isoform X1 [K04145]
  DRD3 (112678084): dopamine receptor D3 [K04146]
  DRD4 (112663528): dopamine receptor D4 [K04147]
  CACNA1A (112666862): voltage-dependent P/Q-type calcium channel subunit alpha-1A [K04344]
  PRKACB (112640987): cAMP-dependent protein kinase catalytic subunit beta isoform X1 [K04345; EC 2.7.11.11]
  PRKACA (112666620): cAMP-dependent protein kinase catalytic subunit alpha isoform X1 [K04345; EC 2.7.11.11]
  GNG12 (112641086): guanine nucleotide-binding protein G(I)/G(S)/G(O) subunit gamma-12 [K04347]
  GNG14 (112666571): putative guanine nucleotide-binding protein G(I)/G(S)/G(O) subunit gamma-14 [K04347]
  PPP3CA (112644642): protein phosphatase 3 catalytic subunit alpha isoform X1 [K04348; EC 3.1.3.16]
  PPP3CB (112651490): serine/threonine-protein phosphatase 2B catalytic subunit beta isoform isoform X1 [K04348; EC 3.1.3.16]
  PPP3CC (112669758): serine/threonine-protein phosphatase 2B catalytic subunit gamma isoform isoform X2 [K04348; EC 3.1.3.16]
  PPP2R2C (112653371): protein phosphatase 2, regulatory subunit B, gamma isoform X3 [K04354]
  PPP2R2B (112660214): serine/threonine-protein phosphatase 2A 55 kDa regulatory subunit B beta isoform isoform X1 [K04354]
  PPP2R2A (112669708): serine/threonine-protein phosphatase 2A 55 kDa regulatory subunit B alpha isoform isoform X1 [K04354]
  PPP2R2D (112672520): serine/threonine-protein phosphatase 2A 55 kDa regulatory subunit B delta isoform isoform X1 [K04354]
  ATF4 (112667576): cyclic AMP-dependent transcription factor ATF-4 [K04374]
  FOS (112657374): protein c-Fos [K04379]
  PPP2CB (112643039): serine/threonine-protein phosphatase 2A catalytic subunit beta isoform [K04382; EC 3.1.3.16]
  PPP2CA (112649885): serine/threonine-protein phosphatase 2A catalytic subunit alpha isoform [K04382; EC 3.1.3.16]
  ARRB2 (112647518): beta-arrestin-2 isoform X1 [K04439]
  ARRB1 (112667412): beta-arrestin-1 isoform X1 [K04439]
  MAPK10 (112645941): mitogen-activated protein kinase 10 isoform X1 [K04440; EC 2.7.11.24]
  MAPK9 (112659577): mitogen-activated protein kinase 9 isoform X1 [K04440; EC 2.7.11.24]
  MAPK8 (112671968): mitogen-activated protein kinase 8 isoform X3 [K04440; EC 2.7.11.24]
  MAPK14 (112641479): mitogen-activated protein kinase 14 isoform X1 [K04441; EC 2.7.11.24]
  MAPK13 (112641481): mitogen-activated protein kinase 13 [K04441; EC 2.7.11.24]
  MAPK11 (112665560): mitogen-activated protein kinase 11 isoform X3 [K04441; EC 2.7.11.24]
  MAPK12 (112665622): mitogen-activated protein kinase 12 isoform X2 [K04441; EC 2.7.11.24]
  ATF2 (112668134): cyclic AMP-dependent transcription factor ATF-2 isoform X1 [K04450]
  AKT2 (112645463): RAC-beta serine/threonine-protein kinase isoform X1 [K04456; EC 2.7.11.1]
  AKT3 (112648737): RAC-gamma serine/threonine-protein kinase isoform X1 [K04456; EC 2.7.11.1]
  AKT1 (112658031): RAC-alpha serine/threonine-protein kinase [K04456; EC 2.7.11.1]
  CAMK2B (112650738): calcium/calmodulin-dependent protein kinase type II subunit beta isoform X2 [K04515; EC 2.7.11.17]
  CAMK2A (112651229): calcium/calmodulin-dependent protein kinase type II subunit alpha isoform X1 [K04515; EC 2.7.11.17]
  CAMK2G (112651948): calcium/calmodulin-dependent protein kinase type II subunit gamma isoform X1 [K04515; EC 2.7.11.17]
  CAMK2D (112671686): calcium/calmodulin-dependent protein kinase type II subunit delta isoform X1 [K04515; EC 2.7.11.17]
  GNAO1 (112660150): guanine nucleotide-binding protein G(o) subunit alpha [K04534]
  GNB1 (112646989): guanine nucleotide-binding protein G(I)/G(S)/G(T) subunit beta-1 [K04536]
  GNB2 (112646227): guanine nucleotide-binding protein G(I)/G(S)/G(T) subunit beta-2 [K04537]
  GNB4 (112662839): guanine nucleotide-binding protein subunit beta-4 [K04538]
  GNB5 (112675918): guanine nucleotide-binding protein subunit beta-5 isoform X1 [K04539]
  GNG3 (112659234): guanine nucleotide-binding protein G(I)/G(S)/G(O) subunit gamma-3 [K04540]
  GNG4 (112660832): guanine nucleotide-binding protein G(I)/G(S)/G(O) subunit gamma-4 [K04541]
  GNG5 (112640978): guanine nucleotide-binding protein G(I)/G(S)/G(O) subunit gamma-5 [K04542]
  112641449: guanine nucleotide-binding protein G(I)/G(S)/G(O) subunit gamma-5-like [K04542]
  112674423: guanine nucleotide-binding protein G(I)/G(S)/G(O) subunit gamma-5-like [K04542]
  GNG7 (112666239): guanine nucleotide-binding protein G(I)/G(S)/G(O) subunit gamma-7 [K04543]
  GNG8 (112643889): guanine nucleotide-binding protein G(I)/G(S)/G(O) subunit gamma-8 [K04544]
  GNG10 (112649667): guanine nucleotide-binding protein G(I)/G(S)/G(O) subunit gamma-10 [K04545]
  GNG11 (112674912): guanine nucleotide-binding protein G(I)/G(S)/G(O) subunit gamma-11 [K04546]
  GNG13 (112640603): guanine nucleotide-binding protein G(I)/G(S)/G(O) subunit gamma-13 isoform X1 [K04547]
  GNGT1 (112674914): guanine nucleotide-binding protein G(T) subunit gamma-T1 isoform X1 [K04548]
  GNGT2 (112655071): guanine nucleotide-binding protein G(I)/G(S)/G(O) subunit gamma-T2 [K04549]
  GNAI3 (112640707): guanine nucleotide-binding protein G(i) subunit alpha-3 isoform X1 [K04630]
  GNAI1 (112661326): guanine nucleotide-binding protein G(i) subunit alpha-1 [K04630]
  GNAI2 (112665815): guanine nucleotide-binding protein G(i) subunit alpha-2 [K04630]
  GNAS (112674185): guanine nucleotide-binding protein G(s) subunit alpha isoforms XLas isoform X1 [K04632]
  112674186: neuroendocrine secretory protein 55 [K04632]
  GNAL (112648092): guanine nucleotide-binding protein G(olf) subunit alpha isoform X1 [K04633]
  112644686: guanine nucleotide-binding protein G(q) subunit alpha isoform X2 [K04634]
  CACNA1B (112677513): voltage-dependent N-type calcium channel subunit alpha-1B isoform X4 [K04849]
  CACNA1C (112668971): voltage-dependent L-type calcium channel subunit alpha-1C isoform X3 [K04850]
  CACNA1D (112665919): voltage-dependent L-type calcium channel subunit alpha-1D isoform X1 [K04851]
  ITPR1 (112662581): inositol 1,4,5-trisphosphate receptor type 1 isoform X1 [K04958]
  ITPR2 (112665544): inositol 1,4,5-trisphosphate receptor type 2 isoform X1 [K04959]
  ITPR3 (112641421): inositol 1,4,5-trisphosphate receptor type 3 isoform X3 [K04960]
  KCNJ3 (112674741): G protein-activated inward rectifier potassium channel 1 isoform X1 [K04997]
  KCNJ5 (112671069): G protein-activated inward rectifier potassium channel 4 [K04999]
  KCNJ6 (112661624): G protein-activated inward rectifier potassium channel 2 [K05000]
  KCNJ9 (112642979): G protein-activated inward rectifier potassium channel 3 [K05002]
  SLC6A3 (112662644): sodium-dependent dopamine transporter [K05036]
  GRIA1 (112651162): glutamate receptor 1 isoform X2 [K05197]
  GRIA2 (112654419): glutamate receptor 2 isoform X1 [K05198]
  GRIA3 (112649055): glutamate receptor 3 isoform X1 [K05199]
  GRIA4 (112671422): glutamate receptor 4 isoform X1 [K05200]
  GRIN2A (112640386): glutamate receptor ionotropic, NMDA 2A [K05209]
  GRIN2B (112665422): glutamate receptor ionotropic, NMDA 2B isoform X1 [K05210]
  DRD5 (112653938): dopamine receptor D5 [K05840]
  PLCB3 (112659377): 1-phosphatidylinositol 4,5-bisphosphate phosphodiesterase beta-3 isoform X1 [K05858; EC 3.1.4.11]
  PLCB4 (112673608): 1-phosphatidylinositol 4,5-bisphosphate phosphodiesterase beta-4 isoform X2 [K05858; EC 3.1.4.11]
  PLCB1 (112673609): 1-phosphatidylinositol 4,5-bisphosphate phosphodiesterase beta-1 isoform X1 [K05858; EC 3.1.4.11]
  PLCB2 (112676127): 1-phosphatidylinositol 4,5-bisphosphate phosphodiesterase beta-2 isoform X5 [K05858; EC 3.1.4.11]
  CREB1 (112656471): cyclic AMP-responsive element-binding protein 1 isoform X1 [K05870]
  PPP1CA (112659369): serine/threonine-protein phosphatase PP1-alpha catalytic subunit [K06269; EC 3.1.3.16]
  PPP1CB (112664593): serine/threonine-protein phosphatase PP1-beta catalytic subunit [K06269; EC 3.1.3.16]
  PPP1CC (112676539): serine/threonine-protein phosphatase PP1-gamma catalytic subunit [K06269; EC 3.1.3.16]
  GNB3 (112675357): guanine nucleotide-binding protein G(I)/G(S)/G(T) subunit beta-3 [K07825]
  GNG2 (112657088): guanine nucleotide-binding protein G(I)/G(S)/G(O) subunit gamma-2 [K07826]
  ADCY5 (112677166): adenylate cyclase type 5 isoform X2 [K08045; EC 4.6.1.1]
  SLC18A1 (112669792): chromaffin granule amine transporter [K08155]
  SLC18A2 (112672396): synaptic vesicular amine transporter [K08155]
  GSK3A (112645392): glycogen synthase kinase-3 alpha [K08822; EC 2.7.11.26]
  CREB5 (112670641): cyclic AMP-responsive element-binding protein 5 isoform X1 [K09047]
  CREB3L4 (112647736): cyclic AMP-responsive element-binding protein 3-like protein 4 [K09048]
  CREB3 (112650165): cyclic AMP-responsive element-binding protein 3 isoform X1 [K09048]
  CREB3L1 (112663293): cyclic AMP-responsive element-binding protein 3-like protein 1 isoform X1 [K09048]
  CREB3L3 (112666968): cyclic AMP-responsive element-binding protein 3-like protein 3 [K09048]
  CREB3L2 (112670436): cyclic AMP-responsive element-binding protein 3-like protein 2 [K09048]
  ATF6B (112641337): cyclic AMP-dependent transcription factor ATF-6 beta isoform X1 [K09049]
  KIF5C (112649490): kinesin heavy chain [K10396; EC 5.6.1.3]
  KIF5B (112670360): kinesin-1 heavy chain [K10396; EC 5.6.1.3]
  KIF5A (112677975): kinesin heavy chain isoform X1 [K10396; EC 5.6.1.3]
  PPP2R3B (112651920): serine/threonine-protein phosphatase 2A regulatory subunit B'' subunit beta isoform X1 [K11583]
  PPP2R3C (112657125): serine/threonine-protein phosphatase 2A regulatory subunit B'' subunit gamma isoform X1 [K11583]
  PPP2R3A (112661059): serine/threonine-protein phosphatase 2A regulatory subunit B'' subunit alpha isoform X1 [K11583]
  PPP2R5D (112641606): serine/threonine-protein phosphatase 2A 56 kDa regulatory subunit delta isoform [K11584]
  PPP2R5A (112648383): serine/threonine-protein phosphatase 2A 56 kDa regulatory subunit alpha isoform [K11584]
  PPP2R5E (112657077): serine/threonine-protein phosphatase 2A 56 kDa regulatory subunit epsilon isoform isoform X1 [K11584]
  PPP2R5C (112657523): serine/threonine-protein phosphatase 2A 56 kDa regulatory subunit gamma isoform isoform X1 [K11584]
  PPP2R5B (112659327): serine/threonine-protein phosphatase 2A 56 kDa regulatory subunit beta isoform [K11584]
  CALY (112672543): neuron-specific vesicular protein calcyon [K15493]
  PPP1R1B (112655190): protein phosphatase 1 regulatory subunit 1B [K15494]
  PRKCB (112640230): protein kinase C beta type isoform X1 [K19662; EC 2.7.11.13]
  PRKCG (112645036): protein kinase C gamma type [K19663; EC 2.7.11.13]
